De Novo Triacylglycerol Biosynthesis TG(14:1(9Z)/20:4(8Z,11Z,14Z,17Z)/20:3(8Z,11Z,14Z)) (SMP0159170)

Organism: Bos taurus
Category: Metabolite Pathway / Metabolic
Propagated by homology from SMP0032600

Description:
A triglyceride (TG, triacylglycerol, TAG, or triacylglyceride) is an ester derived from glycerol and three fatty acids. Triglycerides are the main constituents of body fat in humans and other animals, as well as vegetable fat. They are also present in the blood to enable the bidirectional transference of adipose fat and blood glucose from the liver, and are a major component of human skin oils. (Wikipedia) De novo biosynthesis of triglycerides is also known as the phosphatidic acid pathway, and it is mainly associated with the liver and adipose tissue. All membrane-localized enzymes are coloured dark green in the image. First, dihydroxyacetone phosphate (or glycerone phosphate) from glycolysis is used by the cytosolic enzyme glycerol-3-phosphate dehydrogenase [NAD(+)] to synthesize sn-glycerol 3-phosphate. Second, the mitochondrial outer membrane enzyme glycerol-3-phosphate acyltransferase esterifies an acyl-group to the sn-1 position of sn-glycerol 3-phosphate to form 1-acyl-sn-glycerol 3-phosphate (lysophosphatidic acid or LPA). The next three steps are localized to the endoplasmic reticulum membrane. The enzyme 1-acyl-sn-glycerol-3-phosphate acyltransferase converts LPA into phosphatidic acid (1,2-diacyl-sn-glycerol 3-phosphate) by esterifying an acyl-group to the sn-2 position of the glycerol backbone. Next, magnesium-dependent phosphatidate phosphatase catalyzes the conversion of phosphatidic acid into diacylglycerol. Last, the enzyme diacylglycerol O-acyltransferase synthesizes triacylglycerol from diacylglycerol and a fatty acyl-CoA.

Reactions among these elements:
1. Dihydroxyacetone phosphate + NADH => Glycerol 3-phosphate + NAD; catalyst: Glycerol-3-phosphate dehydrogenase [NAD(+)], cytoplasmic (GPD1)
2. Myristoleoyl-CoA + Glycerol 3-phosphate => Coenzyme A + LysoPA(14:1(9Z)/0:0); catalyst: Glycerol-3-phosphate acyltransferase (GNPAT)
3. LysoPA(14:1(9Z)/0:0) + Eicosatetraenoyl-CoA => Coenzyme A + PA(14:1(9Z)/20:4(8Z,11Z,14Z,17Z)); catalyst: 1-Acyl-sn-glycerol-3-phosphate acyltransferase (AGPAT1)
4. PA(14:1(9Z)/20:4(8Z,11Z,14Z,17Z)) + Water => DG(14:1(9Z)/20:4(8Z,11Z,14Z,17Z)/0:0) + Phosphate; catalyst: Phosphatidate phosphatase
5. DG(14:1(9Z)/20:4(8Z,11Z,14Z,17Z)/0:0) + Dihomo-γ-Linolenoyl-CoA => TG(14:1(9Z)/20:4(8Z,11Z,14Z,17Z)/20:3(8Z,11Z,14Z)) + Coenzyme A; catalyst: Diacylglycerol O-acyltransferase

Proteins:
Glycerol-3-phosphate dehydrogenase [NAD(+)], cytoplasmic (GPD1, Q5EA88)

Metabolites:
Coenzyme A; DG(14:1(9Z)/20:4(8Z,11Z,14Z,17Z)/0:0); Dihomo-γ-Linolenoyl-CoA; Dihydroxyacetone phosphate; Eicosatetraenoyl-CoA; Glycerol 3-phosphate; Hydrogen Ion; LysoPA(14:1(9Z)/0:0); Myristoleoyl-CoA; NAD; NADH; PA(14:1(9Z)/20:4(8Z,11Z,14Z,17Z)); Phosphate; TG(14:1(9Z)/20:4(8Z,11Z,14Z,17Z)/20:3(8Z,11Z,14Z)); Water

References:
PMID 16305752, PMID 16276094, PMID 11860120, PMID 19393038, PMID 11827942, PMID 12077321